Methylococcus_capsulatus_Bath-GEM_v1.0 (xinlia/BuildGEM): Tyrosine, Tryptophan, and Phenylalanine Metabolism
Organism: Methylococcus capsulatus str. Bath
16 reactions and 16 genes.
The model file names no subsystems; reactions are grouped by the subsystem or pathway that their identifiers have in BiGG, VMH, KEGG or MetaCyc, so a group may be only a fragment of its pathway.

1. 3-deoxy-D-arabino-heptulosonate 7-phosphate synthetase, EC 2.5.1.54
   D-erythrose 4-phosphate(2-) + H2O + phosphoenolpyruvate -> 7-phospho-2-dehydro-3-deoxy-D-arabino-heptonate + phosphate  (cytosol)
   Genes: aroG

2. 3-dehydroquinate synthase, EC 4.2.3.4
   7-phospho-2-dehydro-3-deoxy-D-arabino-heptonate -> (-)-3-dehydroquinate + phosphate  (cytosol)
   Genes: aroB

3. Indole-3-glycerol-phosphate synthase, EC 4.1.1.48
   1-(2-carboxylatophenylamino)-1-deoxy-D-ribulose 5-phosphate(3-) + H(+) -> (1S,2R)-1-C-(indol-3-yl)glycerol 3-phosphate(2-) + CO(2) + H2O  (cytosol)
   Genes: trpC

4. Prephenate dehydratase, EC 4.2.1.51, 4.2.1.91
   H(+) + prephenate <-> CO(2) + H2O + keto-phenylpyruvate  (cytosol)
   Genes: pheA

5. Phenylalanine transaminase, EC 2.6.1.1, 2.6.1.5, 2.6.1.57
   2-oxoglutarate + L-phenylalanine <-> L-glutamate + keto-phenylpyruvate  (cytosol)
   Genes: hisC or hisC or MCA_RS10785

6. Anthranilate synthase, EC 4.1.3.27
   chorismate(2-) + L-glutamine zwitterion <-> anthranilate + L-glutamate + H(+) + pyruvate  (cytosol)
   Genes: trpE or MCA_RS12665

7. Anthranilate phosphoribosyltransferase, EC 2.4.2.18
   anthranilate + 5-phosphoribosyl diphosphate <-> diphosphate(3-) + N-(5-phosphonato-beta-D-ribosyl)anthranilate  (cytosol)
   Genes: trpD

8. Tyrosine transaminase, EC 2.6.1.1, 2.6.1.5, 2.6.1.57
   3-(4-hydroxyphenyl)pyruvate + L-glutamate -> 2-oxoglutarate + L-tyrosine zwitterion  (cytosol)
   Genes: MCA_RS10785 or hisC or hisC

9. Indole 3 pyruvate decarboxylase, EC 4.1.1.43, 4.1.1.74
   H(+) + 3-(indol-3-yl)pyruvate -> CO(2) + indole-3-acetaldehyde  (cytosol)
   Genes: MCA_RS04880

10. Shikimate kinase, EC 2.7.1.71
   ATP + shikimate -> ADP + H(+) + 3-phosphoshikimate  (cytosol)
   Genes: aroK

11. 3-phosphoshikimate 1-carboxyvinyltransferase, EC 2.5.1.19
   phosphoenolpyruvate + 3-phosphoshikimate -> 5-O-(1-carboxylatovinyl)-3-phosphonatoshikimate + phosphate  (cytosol)
   Genes: aroA

12. Chorismate synthase, EC 4.2.3.5
   5-O-(1-carboxylatovinyl)-3-phosphonatoshikimate -> chorismate(2-) + phosphate  (cytosol)
   Genes: aroC

13. Chorismate mutase, EC 5.4.99.5
   chorismate(2-) <-> prephenate  (cytosol)
   Genes: pheA

14. Prephenate dehydrogenase, EC 1.3.1.12
   NAD(+) + prephenate -> 3-(4-hydroxyphenyl)pyruvate + CO(2) + NADH(2-)  (cytosol)
   Genes: MCA_RS06965

15. Prephenate dehydrogenase  NADP, EC 1.3.1.13
   NADP(+) + prephenate -> 3-(4-hydroxyphenyl)pyruvate + CO(2) + NADPH  (cytosol)
   Genes: MCA_RS06965

16. Tryptophan synthase (indole), EC 4.2.1.122, 4.2.1.20
   Indole + L-serine -> H2O + L-tryptophan zwitterion  (cytosol)
   Genes: trpB or trpA